A KEGG organism pathway
Organism: Streptococcus pneumoniae JJA (serotype 14) (Prokaryotes > Bacteria > Bacilli > Streptococcus)
Projected from a reference pathway through KEGG orthologs, so not all of it need apply to this organism.

Reactions:
* Malonyl-CoA + Acyl-carrier protein => Malonyl-[acyl-carrier protein]. Malonyl-CoA + Acyl-carrier protein <=> CoA + Malonyl-[acyl-carrier protein] (R01626, EC 2.3.1.39). Catalysed by [acyl-carrier-protein] S-malonyltransferase: fabD (SPJ_0406).
* Apo-[acyl-carrier protein] => Acyl-carrier protein. CoA + Apo-[acyl-carrier protein] <=> Adenosine 3',5'-bisphosphate + Acyl-carrier protein (R01625, EC 2.7.8.7). Catalysed by holo-[acyl-carrier protein] synthase: acpS (SPJ_1592).

Other genes on the map:
* SPJ_0062: conserved domain protein [K02078]
* SPJ_0404: conserved domain protein [K02078]

The pathway described above: Mycolic acid biosynthesis - Streptococcus pneumoniae JJA (serotype 14)
KEGG pathway sjj00074
Class: Metabolism > Lipid metabolism
